Phycisphaera-mikurensis (paromita98/RECONSTRUCTION-OF-GENOME-SCALE-METABOLIC-MODEL): putrescine degradation IV
Organism: Phycisphaera mikurensis
4 reactions and 1 gene.

reaction | equation | compartment | EC | gene rule | PMID
3-aminopropanal:NAD+ oxidoreductase | 2 H+ + NADH + beta-Alanine <-> H2O + NAD + 3-Aminopropanal | cytosol | 1.2.1.3, 1.1.1.70 | NC_017080_1_3040676_3042100 | -
Putrescine:oxygen oxidoreductase (deaminating) | H2O + O2 + Putrescine -> H2O2 + NH3 + 4-Aminobutanal | cytosol | 1.4.3.22 | - | -
4-aminobutanal:NAD+ 1-oxidoreductase | H2O + NAD + 4-Aminobutanal -> 2 H+ + NADH + GABA | cytosol | 1.2.1.3, 1.1.1.70 | NC_017080_1_3040676_3042100 | -
1-pyrroline dehydrogenase | 2 H2O + NAD + 1-Pyrroline -> 2 H+ + NADH + GABA | cytosol | 1.2.1.19, 1.5.1.35 | - | -